One subsystem of NT5045 (franciscozorrilla/melanie_screen_GEMs), a genome-scale metabolic model of an organism or community that the file does not name: 3 reactions and 2 genes.
The model file names no subsystems; reactions are grouped by the subsystem or pathway that their identifiers have in BiGG, VMH, KEGG or MetaCyc, so a group may be only a fragment of its pathway.

- ATP [cytosol] + H2O [cytosol] + L-Arginine [extracellular space] -> ADP [cytosol] + L-Arginine [cytosol] + H+ [cytosol] + Phosphate [cytosol]. L-arginine transport via ABC system (EC 3.6.3.21), encoded by NZ_NNSR01000026_1_151 or NZ_NNSR01000046_1_50.
- ATP [cytosol] + H2O [cytosol] + L-Lysine [extracellular space] -> ADP [cytosol] + H+ [cytosol] + L-Lysine [cytosol] + Phosphate [cytosol]. L-lysine transport via ABC system (EC 3.6.3.21), encoded by NZ_NNSR01000046_1_50.
- ATP [cytosol] + H2O [cytosol] + L-Threonine [extracellular space] -> ADP [cytosol] + H+ [cytosol] + Phosphate [cytosol] + L-Threonine [cytosol]. L-threonine transport via ABC system, encoded by NZ_NNSR01000046_1_50.

Subsystem: ATP-driven transport